Pathway: Vitamin B6 metabolism - Enterobacter sp. HK169
KEGG pathway enhk00750
Organism: Enterobacter sp. HK169 (Prokaryotes > Bacteria > Enterobacteria > Enterobacter)
The steps and any description are KEGG's general ones. This genome's genes are matched to them by orthology.
Only part of this genome's gene assignments is listed here.
Class: Metabolism > Metabolism of cofactors and vitamins

Pyridoxal phosphate biosynthesis, erythrose-4P => pyridoxal-P (module M00124, complete in this genome):
(1) D-Erythrose 4-phosphate <=> 4-Phospho-D-erythronate. D-Erythrose 4-phosphate + NAD+ + H2O <=> 4-Phospho-D-erythronate + NADH + H+ (R01825, EC 1.2.1.72). Catalysed by D-erythrose 4-phosphate dehydrogenase: epd (EnteroDNA1_02026).
(2) 4-Phospho-D-erythronate <=> 2-Oxo-3-hydroxy-4-phosphobutanoate. 4-Phospho-D-erythronate + NAD+ <=> 2-Oxo-3-hydroxy-4-phosphobutanoate + NADH + H+ (R04210, EC 1.1.1.290). Catalysed by erythronate-4-phosphate dehydrogenase: pdxB (EnteroDNA1_01506).
(3) 2-Oxo-3-hydroxy-4-phosphobutanoate <=> O-Phospho-4-hydroxy-L-threonine. O-Phospho-4-hydroxy-L-threonine + 2-Oxoglutarate <=> 2-Oxo-3-hydroxy-4-phosphobutanoate + L-Glutamate (R05085, EC 2.6.1.52). Catalysed by phosphoserine aminotransferase: serC (EnteroDNA1_04205).
(4) O-Phospho-4-hydroxy-L-threonine => 2-Amino-3-oxo-4-phosphonooxybutyrate. O-Phospho-4-hydroxy-L-threonine + NAD+ <=> 2-Amino-3-oxo-4-phosphonooxybutyrate + NADH + H+ (R05681, EC 1.1.1.262). Catalysed by 4-hydroxythreonine-4-phosphate dehydrogenase: pdxA (EnteroDNA1_03455).
(5) 2-Amino-3-oxo-4-phosphonooxybutyrate => 3-Amino-2-oxopropyl phosphate. 2-Amino-3-oxo-4-phosphonooxybutyrate <=> 3-Amino-2-oxopropyl phosphate + CO2 (R07406, EC 1.1.1.262). Catalysed by 4-hydroxythreonine-4-phosphate dehydrogenase: pdxA.
(6) 3-Amino-2-oxopropyl phosphate => Pyridoxine phosphate. 3-Amino-2-oxopropyl phosphate + 1-Deoxy-D-xylulose 5-phosphate <=> Pyridoxine phosphate + Orthophosphate + 2 H2O (R05838, EC 2.6.99.2). Catalysed by pyridoxine 5-phosphate synthase: pdxJ (EnteroDNA1_01688).
(7) Pyridoxine phosphate => Pyridoxal phosphate. Pyridoxine phosphate + Oxygen <=> Hydrogen peroxide + Pyridoxal phosphate (R00278, EC 1.4.3.5). Catalysed by pyridoxamine 5'-phosphate oxidase: pdxH (EnteroDNA1_00334).

Further reactions:
O-Phospho-4-hydroxy-L-threonine => 4-Hydroxy-L-threonine. O-Phospho-4-hydroxy-L-threonine + H2O <=> 4-Hydroxy-L-threonine + Orthophosphate (R05086, EC 4.2.3.1). Catalysed by threonine synthase: thrC (EnteroDNA1_03427).
Pyridoxine <=> Pyridoxal. Pyridoxine + NADP+ <=> Pyridoxal + NADPH + H+ (R01708, EC 1.1.1.65). Catalysed by pyridoxine 4-dehydrogenase: ydbC (EnteroDNA1_00380).
Pyridoxal => Pyridoxal phosphate. ATP + Pyridoxal <=> ADP + Pyridoxal phosphate (R00174, EC 2.7.1.35). Catalysed by pyridoxine kinase: pdxY (EnteroDNA1_00336).
Pyridoxine <=> Pyridoxal. Pyridoxine + Oxygen <=> Pyridoxal + Hydrogen peroxide (R01711, EC 1.4.3.5). Catalysed by pyridoxamine 5'-phosphate oxidase: pdxH.
Pyridoxine => Pyridoxine phosphate. ATP + Pyridoxine <=> ADP + Pyridoxine phosphate (R01909, EC 2.7.1.35). Catalysed by pyridoxine kinase: pdxY.
Pyridoxamine phosphate => Pyridoxal phosphate. Pyridoxamine phosphate + H2O + Oxygen <=> Pyridoxal phosphate + Ammonia + Hydrogen peroxide (R00277, EC 1.4.3.5). Catalysed by pyridoxamine 5'-phosphate oxidase: pdxH.
Pyridoxamine <=> Pyridoxal. Pyridoxamine + H2O + Oxygen <=> Pyridoxal + Ammonia + Hydrogen peroxide (R01710, EC 1.4.3.5). Catalysed by pyridoxamine 5'-phosphate oxidase: pdxH.
Pyridoxamine => Pyridoxamine phosphate. ATP + Pyridoxamine <=> ADP + Pyridoxamine phosphate (R02493, EC 2.7.1.35). Catalysed by pyridoxine kinase: pdxY.

Modules complete in this genome:
Pyridoxal phosphate biosynthesis, erythrose-4P => pyridoxal-P (M00124)
